results_no_weight_file (opencobra/cobratoolbox): Transport (part 5 of 50)
Organism: Escherichia coli str. K-12 substr. MG1655
14343 reactions.
The model file names no subsystems; reactions are grouped by the subsystem or pathway that their identifiers have in BiGG, VMH, KEGG or MetaCyc, so a group may be only a fragment of its pathway.

- Hexalin [extracellular space] <-> Hexalin [cytosol]. Transport of-C00854 ([c] to[e]), no gene assigned.
- Hexalin [periplasm] <-> Hexalin [cytosol]. Transport of-C00854 ([c] to[p]), no gene assigned.
- DNA cytosine [extracellular space] <-> DNA cytosine [cytosol]. Transport of-C00856 ([c] to[e]), no gene assigned.
- DNA cytosine [periplasm] <-> DNA cytosine [cytosol]. Transport of-C00856 ([c] to[p]), no gene assigned.
- Formononetin [extracellular space] <-> Formononetin [cytosol]. Transport of-C00858 ([c] to[e]), no gene assigned.
- Formononetin [periplasm] <-> Formononetin [cytosol]. Transport of-C00858 ([c] to[p]), no gene assigned.
- Gibberellin 1 [extracellular space] <-> Gibberellin 1 [cytosol]. Transport of-C00859 ([c] to[e]), no gene assigned.
- Gibberellin 1 [periplasm] <-> Gibberellin 1 [cytosol]. Transport of-C00859 ([c] to[p]), no gene assigned.
- Methanofuran [extracellular space] <-> Methanofuran [cytosol]. Transport of-C00862 ([c] to[e]), no gene assigned.
- Methanofuran [periplasm] <-> Methanofuran [cytosol]. Transport of-C00862 ([c] to[p]), no gene assigned.
- Monoterpenol [extracellular space] <-> Monoterpenol [cytosol]. Transport of-C00863 ([c] to[e]), no gene assigned.
- Monoterpenol [periplasm] <-> Monoterpenol [cytosol]. Transport of-C00863 ([c] to[p]), no gene assigned.
- PAN [extracellular space] <-> PAN [cytosol]. Transport of-C00864 ([c] to[e]), no gene assigned.
- PAN [periplasm] <-> PAN [cytosol]. Transport of-C00864 ([c] to[p]), no gene assigned.
- Phospholipid [extracellular space] <-> Phospholipid [cytosol]. Transport of-C00865 ([c] to[e]), no gene assigned.
- Phospholipid [periplasm] <-> Phospholipid [cytosol]. Transport of-C00865 ([c] to[p]), no gene assigned.
- tRNA uridine [extracellular space] <-> tRNA uridine [cytosol]. Transport of-C00868 ([c] to[e]), no gene assigned.
- tRNA uridine [periplasm] <-> tRNA uridine [cytosol]. Transport of-C00868 ([c] to[p]), no gene assigned.
- 2-Oxostearate [extracellular space] <-> 2-Oxostearate [cytosol]. Transport of-C00869 ([c] to[e]), no gene assigned.
- 2-Oxostearate [periplasm] <-> 2-Oxostearate [cytosol]. Transport of-C00869 ([c] to[p]), no gene assigned.
- PNP [extracellular space] <-> PNP [cytosol]. Transport of-C00870 ([c] to[e]), no gene assigned.
- PNP [periplasm] <-> PNP [cytosol]. Transport of-C00870 ([c] to[p]), no gene assigned.
- Aminomalonate [extracellular space] <-> Aminomalonate [cytosol]. Transport of-C00872 ([c] to[e]), no gene assigned.
- Aminomalonate [periplasm] <-> Aminomalonate [cytosol]. Transport of-C00872 ([c] to[p]), no gene assigned.
- Coenzyme F420 [extracellular space] <-> Coenzyme F420 [cytosol]. Transport of-C00876 ([c] to[e]), no gene assigned.
- Coenzyme F420 [periplasm] <-> Coenzyme F420 [cytosol]. Transport of-C00876 ([c] to[p]), no gene assigned.
- D-Arabinonate [extracellular space] <-> D-Arabinonate [cytosol]. Transport of-C00878 ([c] to[e]), no gene assigned.
- D-Arabinonate [periplasm] <-> D-Arabinonate [cytosol]. Transport of-C00878 ([c] to[p]), no gene assigned.
- Pentanoyl-CoA [extracellular space] <-> Pentanoyl-CoA [cytosol]. Transport of-C00888 ([c] to[e]), no gene assigned.
- Pentanoyl-CoA [periplasm] <-> Pentanoyl-CoA [cytosol]. Transport of-C00888 ([c] to[p]), no gene assigned.
- (Phosphate)n [extracellular space] <-> (Phosphate)n [cytosol]. Transport of-C00890 ([c] to[e]), no gene assigned.
- (Phosphate)n [periplasm] <-> (Phosphate)n [cytosol]. Transport of-C00890 ([c] to[p]), no gene assigned.
- (Phosphate)n [extracellular space] <-> (Phosphate)n [cytosol]. Transport of-C00890(n) ([c] to[e]), no gene assigned.
- (Phosphate)n [periplasm] <-> (Phosphate)n [cytosol]. Transport of-C00890(n) ([c] to[p]), no gene assigned.
- (Phosphate)n [extracellular space] <-> (Phosphate)n [cytosol]. Transport of-C00890(n-1) ([c] to[e]), no gene assigned.
- (Phosphate)n [periplasm] <-> (Phosphate)n [cytosol]. Transport of-C00890(n-1) ([c] to[p]), no gene assigned.
- Pregnan-21-al [extracellular space] <-> Pregnan-21-al [cytosol]. Transport of-C00891 ([c] to[e]), no gene assigned.
- Pregnan-21-al [periplasm] <-> Pregnan-21-al [cytosol]. Transport of-C00891 ([c] to[p]), no gene assigned.
- Pregnan-21-ol [extracellular space] <-> Pregnan-21-ol [cytosol]. Transport of-C00892 ([c] to[e]), no gene assigned.
- Pregnan-21-ol [periplasm] <-> Pregnan-21-ol [cytosol]. Transport of-C00892 ([c] to[p]), no gene assigned.
- Acrylyl-CoA [extracellular space] <-> Acrylyl-CoA [cytosol]. Transport of-C00894 ([c] to[e]), no gene assigned.
- Acrylyl-CoA [periplasm] <-> Acrylyl-CoA [cytosol]. Transport of-C00894 ([c] to[p]), no gene assigned.
- alpha-Maltose [extracellular space] <-> alpha-Maltose [cytosol]. Transport of-C00897 ([c] to[e]), no gene assigned.
- alpha-Maltose [periplasm] <-> alpha-Maltose [cytosol]. Transport of-C00897 ([c] to[p]), no gene assigned.
- ALCTT [extracellular space] <-> ALCTT [cytosol]. Transport of-C00900 ([c] to[e]), no gene assigned.
- ALCTT [periplasm] <-> ALCTT [cytosol]. Transport of-C00900 ([c] to[p]), no gene assigned.
- 2-Oxohexanoate [extracellular space] <-> 2-Oxohexanoate [cytosol]. Transport of-C00902 ([c] to[e]), no gene assigned.
- 2-Oxohexanoate [periplasm] <-> 2-Oxohexanoate [cytosol]. Transport of-C00902 ([c] to[p]), no gene assigned.
- Cinnamaldehyde [extracellular space] <-> Cinnamaldehyde [cytosol]. Transport of-C00903 ([c] to[e]), no gene assigned.
- Cinnamaldehyde [periplasm] <-> Cinnamaldehyde [cytosol]. Transport of-C00903 ([c] to[p]), no gene assigned.
- Citramalyl-CoA [extracellular space] <-> Citramalyl-CoA [cytosol]. Transport of-C00904 ([c] to[e]), no gene assigned.
- Citramalyl-CoA [periplasm] <-> Citramalyl-CoA [cytosol]. Transport of-C00904 ([c] to[p]), no gene assigned.
- Gentamicin C1a [extracellular space] <-> Gentamicin C1a [cytosol]. Transport of-C00908 ([c] to[e]), no gene assigned.
- Gentamicin C1a [periplasm] <-> Gentamicin C1a [cytosol]. Transport of-C00908 ([c] to[p]), no gene assigned.
- LTA4 [extracellular space] <-> LTA4 [cytosol]. Transport of-C00909 ([c] to[e]), no gene assigned.
- LTA4 [periplasm] <-> LTA4 [cytosol]. Transport of-C00909 ([c] to[p]), no gene assigned.
- Ribonucleoside [extracellular space] <-> Ribonucleoside [cytosol]. Transport of-C00911 ([c] to[e]), no gene assigned.
- Ribonucleoside [periplasm] <-> Ribonucleoside [cytosol]. Transport of-C00911 ([c] to[p]), no gene assigned.
- Cephalosporin C [extracellular space] <-> Cephalosporin C [cytosol]. Transport of-C00916 ([c] to[e]), no gene assigned.
- Cephalosporin C [periplasm] <-> Cephalosporin C [cytosol]. Transport of-C00916 ([c] to[p]), no gene assigned.
- Choline sulfate [extracellular space] <-> Choline sulfate [cytosol]. Transport of-C00919 ([c] to[e]), no gene assigned.
- Choline sulfate [periplasm] <-> Choline sulfate [cytosol]. Transport of-C00919 ([c] to[p]), no gene assigned.
- CoA-glutathione [extracellular space] <-> CoA-glutathione [cytosol]. Transport of-C00920 ([c] to[e]), no gene assigned.
- CoA-glutathione [periplasm] <-> CoA-glutathione [cytosol]. Transport of-C00920 ([c] to[p]), no gene assigned.
- Dimethylmaleic acid [extracellular space] <-> Dimethylmaleic acid [cytosol]. Transport of-C00922 ([c] to[e]), no gene assigned.
- Dimethylmaleic acid [periplasm] <-> Dimethylmaleic acid [cytosol]. Transport of-C00922 ([c] to[p]), no gene assigned.
- Ferricytochrome [extracellular space] <-> Ferricytochrome [cytosol]. Transport of-C00923 ([c] to[e]), no gene assigned.
- Ferricytochrome [periplasm] <-> Ferricytochrome [cytosol]. Transport of-C00923 ([c] to[p]), no gene assigned.
- Ferrocytochrome [extracellular space] <-> Ferrocytochrome [cytosol]. Transport of-C00924 ([c] to[e]), no gene assigned.
- Ferrocytochrome [periplasm] <-> Ferrocytochrome [cytosol]. Transport of-C00924 ([c] to[p]), no gene assigned.
- Isonocardicin A [extracellular space] <-> Isonocardicin A [cytosol]. Transport of-C00927 ([c] to[e]), no gene assigned.
- Isonocardicin A [periplasm] <-> Isonocardicin A [cytosol]. Transport of-C00927 ([c] to[p]), no gene assigned.
- Sinapine [extracellular space] <-> Sinapine [cytosol]. Transport of-C00933 ([c] to[e]), no gene assigned.
- Sinapine [periplasm] <-> Sinapine [cytosol]. Transport of-C00933 ([c] to[p]), no gene assigned.
- Sugar phosphate [extracellular space] <-> Sugar phosphate [cytosol]. Transport of-C00934 ([c] to[e]), no gene assigned.
- Sugar phosphate [periplasm] <-> Sugar phosphate [cytosol]. Transport of-C00934 ([c] to[p]), no gene assigned.
- UDP-L-arabinose [extracellular space] <-> UDP-L-arabinose [cytosol]. Transport of-C00935 ([c] to[e]), no gene assigned.
- UDP-L-arabinose [periplasm] <-> UDP-L-arabinose [cytosol]. Transport of-C00935 ([c] to[p]), no gene assigned.
- D-Lactaldehyde [extracellular space] <-> D-Lactaldehyde [cytosol]. Transport of-C00937 ([c] to[e]), no gene assigned.
- D-Lactaldehyde [periplasm] <-> D-Lactaldehyde [cytosol]. Transport of-C00937 ([c] to[p]), no gene assigned.
- 2-Oxoglutaramate [extracellular space] <-> 2-Oxoglutaramate [cytosol]. Transport of-C00940 ([c] to[e]), no gene assigned.
- 2-Oxoglutaramate [periplasm] <-> 2-Oxoglutaramate [cytosol]. Transport of-C00940 ([c] to[p]), no gene assigned.
- 3',5'-Cyclic CMP [extracellular space] <-> 3',5'-Cyclic CMP [cytosol]. Transport of-C00941 ([c] to[e]), no gene assigned.
- 3',5'-Cyclic CMP [periplasm] <-> 3',5'-Cyclic CMP [cytosol]. Transport of-C00941 ([c] to[p]), no gene assigned.
- DTE [extracellular space] <-> DTE [cytosol]. Transport of-C00950 ([c] to[e]), no gene assigned.
- DTE [periplasm] <-> DTE [cytosol]. Transport of-C00950 ([c] to[p]), no gene assigned.
- Indoleacetate [extracellular space] <-> Indoleacetate [cytosol]. Transport of-C00954 ([c] to[e]), no gene assigned.
- Indoleacetate [periplasm] <-> Indoleacetate [cytosol]. Transport of-C00954 ([c] to[p]), no gene assigned.
- Tryptophol [extracellular space] <-> Tryptophol [cytosol]. Transport of-C00955 ([c] to[e]), no gene assigned.
- Tryptophol [periplasm] <-> Tryptophol [cytosol]. Transport of-C00955 ([c] to[p]), no gene assigned.
- L-2-Aminoadipate [extracellular space] <-> L-2-Aminoadipate [cytosol]. Transport of-C00956 ([c] to[e]), no gene assigned.
- L-2-Aminoadipate [periplasm] <-> L-2-Aminoadipate [cytosol]. Transport of-C00956 ([c] to[p]), no gene assigned.
- Plasmenylcholine [extracellular space] <-> Plasmenylcholine [cytosol]. Transport of-C00958 ([c] to[e]), no gene assigned.
- Plasmenylcholine [periplasm] <-> Plasmenylcholine [cytosol]. Transport of-C00958 ([c] to[p]), no gene assigned.
- Sterigmatocystin [extracellular space] <-> Sterigmatocystin [cytosol]. Transport of-C00961 ([c] to[e]), no gene assigned.
- Sterigmatocystin [periplasm] <-> Sterigmatocystin [cytosol]. Transport of-C00961 ([c] to[p]), no gene assigned.
- 3-Hydroxypropanal [extracellular space] <-> 3-Hydroxypropanal [cytosol]. Transport of-C00969 ([c] to[e]), no gene assigned.
- 3-Hydroxypropanal [periplasm] <-> 3-Hydroxypropanal [cytosol]. Transport of-C00969 ([c] to[p]), no gene assigned.
- 4-Pyridoxolactone [extracellular space] <-> 4-Pyridoxolactone [cytosol]. Transport of-C00971 ([c] to[e]), no gene assigned.
- 4-Pyridoxolactone [periplasm] <-> 4-Pyridoxolactone [cytosol]. Transport of-C00971 ([c] to[p]), no gene assigned.
- Aromatic oxo acid [extracellular space] <-> Aromatic oxo acid [cytosol]. Transport of-C00972 ([c] to[e]), no gene assigned.
- Aromatic oxo acid [periplasm] <-> Aromatic oxo acid [cytosol]. Transport of-C00972 ([c] to[p]), no gene assigned.
- Cyclomaltodextrin [extracellular space] <-> Cyclomaltodextrin [cytosol]. Transport of-C00973 ([c] to[e]), no gene assigned.
- Cyclomaltodextrin [periplasm] <-> Cyclomaltodextrin [cytosol]. Transport of-C00973 ([c] to[p]), no gene assigned.
- Aromadendrin [extracellular space] <-> Aromadendrin [cytosol]. Transport of-C00974 ([c] to[e]), no gene assigned.
- Aromadendrin [periplasm] <-> Aromadendrin [cytosol]. Transport of-C00974 ([c] to[p]), no gene assigned.
- Dihydroxyfumarate [extracellular space] <-> Dihydroxyfumarate [cytosol]. Transport of-C00975 ([c] to[e]), no gene assigned.
- Dihydroxyfumarate [periplasm] <-> Dihydroxyfumarate [cytosol]. Transport of-C00975 ([c] to[p]), no gene assigned.
- GDP-D-mannuronate [extracellular space] <-> GDP-D-mannuronate [cytosol]. Transport of-C00976 ([c] to[e]), no gene assigned.
- GDP-D-mannuronate [periplasm] <-> GDP-D-mannuronate [cytosol]. Transport of-C00976 ([c] to[p]), no gene assigned.
- L-Tryptophanamide [extracellular space] <-> L-Tryptophanamide [cytosol]. Transport of-C00977 ([c] to[e]), no gene assigned.
- L-Tryptophanamide [periplasm] <-> L-Tryptophanamide [cytosol]. Transport of-C00977 ([c] to[p]), no gene assigned.
- PVA [extracellular space] <-> PVA [cytosol]. Transport of-C00980 ([c] to[e]), no gene assigned.
- PVA [periplasm] <-> PVA [cytosol]. Transport of-C00980 ([c] to[p]), no gene assigned.
- Renilla luciferin [extracellular space] <-> Renilla luciferin [cytosol]. Transport of-C00982 ([c] to[e]), no gene assigned.
- Renilla luciferin [periplasm] <-> Renilla luciferin [cytosol]. Transport of-C00982 ([c] to[p]), no gene assigned.
- 1,3-Propanediamine [extracellular space] <-> 1,3-Propanediamine [cytosol]. Transport of-C00986 ([c] to[e]), no gene assigned.
- 1,3-Propanediamine [periplasm] <-> 1,3-Propanediamine [cytosol]. Transport of-C00986 ([c] to[p]), no gene assigned.
- 5-Aminopentanamide [extracellular space] <-> 5-Aminopentanamide [cytosol]. Transport of-C00990 ([c] to[e]), no gene assigned.
- 5-Aminopentanamide [periplasm] <-> 5-Aminopentanamide [cytosol]. Transport of-C00990 ([c] to[p]), no gene assigned.
- beta-L-Aldose 1-phosphate [extracellular space] <-> beta-L-Aldose 1-phosphate [cytosol]. Transport of-C00991 ([c] to[e]), no gene assigned.
- beta-L-Aldose 1-phosphate [periplasm] <-> beta-L-Aldose 1-phosphate [cytosol]. Transport of-C00991 ([c] to[p]), no gene assigned.
- Aquacobalamin [extracellular space] <-> Aquacobalamin [cytosol]. Transport of-C00992 ([c] to[e]), no gene assigned.
- Aquacobalamin [periplasm] <-> Aquacobalamin [cytosol]. Transport of-C00992 ([c] to[p]), no gene assigned.
- Ferricytochrome b1 [extracellular space] <-> Ferricytochrome b1 [cytosol]. Transport of-C00995 ([c] to[e]), no gene assigned.
- Ferricytochrome b1 [periplasm] <-> Ferricytochrome b1 [cytosol]. Transport of-C00995 ([c] to[p]), no gene assigned.
- Ferricytochrome b5 [extracellular space] <-> Ferricytochrome b5 [cytosol]. Transport of-C00996 ([c] to[e]), no gene assigned.
- Ferricytochrome b5 [periplasm] <-> Ferricytochrome b5 [cytosol]. Transport of-C00996 ([c] to[p]), no gene assigned.
- Ferricytochrome c2 [extracellular space] <-> Ferricytochrome c2 [cytosol]. Transport of-C00997 ([c] to[e]), no gene assigned.
- Ferricytochrome c2 [periplasm] <-> Ferricytochrome c2 [cytosol]. Transport of-C00997 ([c] to[p]), no gene assigned.
- Ferrocytochrome b1 [extracellular space] <-> Ferrocytochrome b1 [cytosol]. Transport of-C00998 ([c] to[e]), no gene assigned.
- Ferrocytochrome b1 [periplasm] <-> Ferrocytochrome b1 [cytosol]. Transport of-C00998 ([c] to[p]), no gene assigned.
- Ferrocytochrome c2 [extracellular space] <-> Ferrocytochrome c2 [cytosol]. Transport of-C01000 ([c] to[e]), no gene assigned.
- Ferrocytochrome c2 [periplasm] <-> Ferrocytochrome c2 [cytosol]. Transport of-C01000 ([c] to[p]), no gene assigned.
- Formylmethanofuran [extracellular space] <-> Formylmethanofuran [cytosol]. Transport of-C01001 ([c] to[e]), no gene assigned.
- Formylmethanofuran [periplasm] <-> Formylmethanofuran [cytosol]. Transport of-C01001 ([c] to[p]), no gene assigned.
- Myosin light chain [extracellular space] <-> Myosin light chain [cytosol]. Transport of-C01003 ([c] to[e]), no gene assigned.
- Myosin light chain [periplasm] <-> Myosin light chain [cytosol]. Transport of-C01003 ([c] to[p]), no gene assigned.
- Gynesine [extracellular space] <-> Gynesine [cytosol]. Transport of-C01004 ([c] to[e]), no gene assigned.
- Gynesine [periplasm] <-> Gynesine [cytosol]. Transport of-C01004 ([c] to[p]), no gene assigned.
- phosphoserine [extracellular space] <-> phosphoserine [cytosol]. Transport of-C01005 ([c] to[e]), no gene assigned.
- phosphoserine [periplasm] <-> phosphoserine [cytosol]. Transport of-C01005 ([c] to[p]), no gene assigned.
- Trimethylsulfonium [extracellular space] <-> Trimethylsulfonium [cytosol]. Transport of-C01008 ([c] to[e]), no gene assigned.
- Trimethylsulfonium [periplasm] <-> Trimethylsulfonium [cytosol]. Transport of-C01008 ([c] to[p]), no gene assigned.
- Allophanate [extracellular space] <-> Allophanate [cytosol]. Transport of-C01010 ([c] to[e]), no gene assigned.
- Allophanate [periplasm] <-> Allophanate [cytosol]. Transport of-C01010 ([c] to[p]), no gene assigned.
- L-Citramalyl-CoA [extracellular space] <-> L-Citramalyl-CoA [cytosol]. Transport of-C01011 ([c] to[e]), no gene assigned.
- L-Citramalyl-CoA [periplasm] <-> L-Citramalyl-CoA [cytosol]. Transport of-C01011 ([c] to[p]), no gene assigned.
- (R)-Pantolactone [extracellular space] <-> (R)-Pantolactone [cytosol]. Transport of-C01012 ([c] to[e]), no gene assigned.
- (R)-Pantolactone [periplasm] <-> (R)-Pantolactone [cytosol]. Transport of-C01012 ([c] to[p]), no gene assigned.
- L-Hydroxyproline [extracellular space] <-> L-Hydroxyproline [cytosol]. Transport of-C01015 ([c] to[e]), no gene assigned.
- L-Hydroxyproline [periplasm] <-> L-Hydroxyproline [cytosol]. Transport of-C01015 ([c] to[p]), no gene assigned.
- 6-Hydroxynicotinate [extracellular space] <-> 6-Hydroxynicotinate [cytosol]. Transport of-C01020 ([c] to[e]), no gene assigned.
- 6-Hydroxynicotinate [periplasm] <-> 6-Hydroxynicotinate [cytosol]. Transport of-C01020 ([c] to[p]), no gene assigned.
- Aromatic amino acid [extracellular space] <-> Aromatic amino acid [cytosol]. Transport of-C01021 ([c] to[e]), no gene assigned.
- Aromatic amino acid [periplasm] <-> Aromatic amino acid [cytosol]. Transport of-C01021 ([c] to[p]), no gene assigned.
- Caldesmon phosphate [extracellular space] <-> Caldesmon phosphate [cytosol]. Transport of-C01022 ([c] to[e]), no gene assigned.
- Caldesmon phosphate [periplasm] <-> Caldesmon phosphate [cytosol]. Transport of-C01022 ([c] to[p]), no gene assigned.
- Lipid hydroperoxide [extracellular space] <-> Lipid hydroperoxide [cytosol]. Transport of-C01025 ([c] to[e]), no gene assigned.
- Lipid hydroperoxide [periplasm] <-> Lipid hydroperoxide [cytosol]. Transport of-C01025 ([c] to[p]), no gene assigned.
- N6-Hydroxy-L-lysine [extracellular space] <-> N6-Hydroxy-L-lysine [cytosol]. Transport of-C01028 ([c] to[e]), no gene assigned.
- N6-Hydroxy-L-lysine [periplasm] <-> N6-Hydroxy-L-lysine [cytosol]. Transport of-C01028 ([c] to[p]), no gene assigned.
- 2-Methylbutyryl-CoA [extracellular space] <-> 2-Methylbutyryl-CoA [cytosol]. Transport of-C01033 ([c] to[e]), no gene assigned.
- 2-Methylbutyryl-CoA [periplasm] <-> 2-Methylbutyryl-CoA [cytosol]. Transport of-C01033 ([c] to[p]), no gene assigned.
- 3-Oxo-delta5-steroid [extracellular space] <-> 3-Oxo-delta5-steroid [cytosol]. Transport of-C01034 ([c] to[e]), no gene assigned.
- 3-Oxo-delta5-steroid [periplasm] <-> 3-Oxo-delta5-steroid [cytosol]. Transport of-C01034 ([c] to[p]), no gene assigned.
- 4-Guanidinobutanoate [extracellular space] <-> 4-Guanidinobutanoate [cytosol]. Transport of-C01035 ([c] to[e]), no gene assigned.
- 4-Guanidinobutanoate [periplasm] <-> 4-Guanidinobutanoate [cytosol]. Transport of-C01035 ([c] to[p]), no gene assigned.
- 4-Maleylacetoacetate [extracellular space] <-> 4-Maleylacetoacetate [cytosol]. Transport of-C01036 ([c] to[e]), no gene assigned.
- 4-Maleylacetoacetate [periplasm] <-> 4-Maleylacetoacetate [cytosol]. Transport of-C01036 ([c] to[p]), no gene assigned.
- Monodehydroascorbate [extracellular space] <-> Monodehydroascorbate [cytosol]. Transport of-C01041 ([c] to[e]), no gene assigned.
- Monodehydroascorbate [periplasm] <-> Monodehydroascorbate [cytosol]. Transport of-C01041 ([c] to[p]), no gene assigned.
- N-Carbamoylsarcosine [extracellular space] <-> N-Carbamoylsarcosine [cytosol]. Transport of-C01043 ([c] to[e]), no gene assigned.
- N-Carbamoylsarcosine [periplasm] <-> N-Carbamoylsarcosine [cytosol]. Transport of-C01043 ([c] to[p]), no gene assigned.
- N-Formyl-L-aspartate [extracellular space] <-> N-Formyl-L-aspartate [cytosol]. Transport of-C01044 ([c] to[e]), no gene assigned.
- N-Formyl-L-aspartate [periplasm] <-> N-Formyl-L-aspartate [cytosol]. Transport of-C01044 ([c] to[p]), no gene assigned.
- N-Formyl-L-glutamate [extracellular space] <-> N-Formyl-L-glutamate [cytosol]. Transport of-C01045 ([c] to[e]), no gene assigned.
- N-Formyl-L-glutamate [periplasm] <-> N-Formyl-L-glutamate [cytosol]. Transport of-C01045 ([c] to[p]), no gene assigned.
- N-Methyl-L-glutamate [extracellular space] <-> N-Methyl-L-glutamate [cytosol]. Transport of-C01046 ([c] to[e]), no gene assigned.
- N-Methyl-L-glutamate [periplasm] <-> N-Methyl-L-glutamate [cytosol]. Transport of-C01046 ([c] to[p]), no gene assigned.
- L-Theanine [extracellular space] <-> L-Theanine [cytosol]. Transport of-C01047 ([c] to[e]), no gene assigned.
- L-Theanine [periplasm] <-> L-Theanine [cytosol]. Transport of-C01047 ([c] to[p]), no gene assigned.
- Polyprenyl phosphate [extracellular space] <-> Polyprenyl phosphate [cytosol]. Transport of-C01048 ([c] to[e]), no gene assigned.
- Polyprenyl phosphate [periplasm] <-> Polyprenyl phosphate [cytosol]. Transport of-C01048 ([c] to[p]), no gene assigned.
- (R)-4-Dehydropantoate [extracellular space] <-> (R)-4-Dehydropantoate [cytosol]. Transport of-C01053 ([c] to[e]), no gene assigned.
- (R)-4-Dehydropantoate [periplasm] <-> (R)-4-Dehydropantoate [cytosol]. Transport of-C01053 ([c] to[p]), no gene assigned.
- (S)-6-Hydroxynicotine [extracellular space] <-> (S)-6-Hydroxynicotine [cytosol]. Transport of-C01056 ([c] to[e]), no gene assigned.
- (S)-6-Hydroxynicotine [periplasm] <-> (S)-6-Hydroxynicotine [cytosol]. Transport of-C01056 ([c] to[p]), no gene assigned.
- 11beta-Hydroxysteroid [extracellular space] <-> 11beta-Hydroxysteroid [cytosol]. Transport of-C01058 ([c] to[e]), no gene assigned.
- 11beta-Hydroxysteroid [periplasm] <-> 11beta-Hydroxysteroid [cytosol]. Transport of-C01058 ([c] to[p]), no gene assigned.
- 2,5-Dihydroxypyridine [extracellular space] <-> 2,5-Dihydroxypyridine [cytosol]. Transport of-C01059 ([c] to[e]), no gene assigned.
- 2,5-Dihydroxypyridine [periplasm] <-> 2,5-Dihydroxypyridine [cytosol]. Transport of-C01059 ([c] to[p]), no gene assigned.
- Fumarylacetoacetate [extracellular space] <-> Fumarylacetoacetate [cytosol]. Transport of-C01061 ([c] to[e]), no gene assigned.
- Fumarylacetoacetate [periplasm] <-> Fumarylacetoacetate [cytosol]. Transport of-C01061 ([c] to[p]), no gene assigned.
- Pimeloyl-CoA [extracellular space] <-> Pimeloyl-CoA [cytosol]. Transport of-C01063 ([c] to[e]), no gene assigned.
- Pimeloyl-CoA [periplasm] <-> Pimeloyl-CoA [cytosol]. Transport of-C01063 ([c] to[p]), no gene assigned.
- CMP-N-acylneuraminate [extracellular space] <-> CMP-N-acylneuraminate [cytosol]. Transport of-C01064 ([c] to[e]), no gene assigned.
- CMP-N-acylneuraminate [periplasm] <-> CMP-N-acylneuraminate [cytosol]. Transport of-C01064 ([c] to[p]), no gene assigned.
- Dihydroresorcinol [extracellular space] <-> Dihydroresorcinol [cytosol]. Transport of-C01066 ([c] to[e]), no gene assigned.
- Dihydroresorcinol [periplasm] <-> Dihydroresorcinol [cytosol]. Transport of-C01066 ([c] to[p]), no gene assigned.
- Ribitol 5-phosphate [extracellular space] <-> Ribitol 5-phosphate [cytosol]. Transport of-C01068 ([c] to[e]), no gene assigned.
- Ribitol 5-phosphate [periplasm] <-> Ribitol 5-phosphate [cytosol]. Transport of-C01068 ([c] to[p]), no gene assigned.
- Desulfoglucotropeolin [extracellular space] <-> Desulfoglucotropeolin [cytosol]. Transport of-C01069 ([c] to[e]), no gene assigned.
- Desulfoglucotropeolin [periplasm] <-> Desulfoglucotropeolin [cytosol]. Transport of-C01069 ([c] to[p]), no gene assigned.
- Ferricytochrome c-553 [extracellular space] <-> Ferricytochrome c-553 [cytosol]. Transport of-C01070 ([c] to[e]), no gene assigned.
- Ferricytochrome c-553 [periplasm] <-> Ferricytochrome c-553 [cytosol]. Transport of-C01070 ([c] to[p]), no gene assigned.
- Ferrocytochrome c-553 [extracellular space] <-> Ferrocytochrome c-553 [cytosol]. Transport of-C01071 ([c] to[e]), no gene assigned.
- Ferrocytochrome c-553 [periplasm] <-> Ferrocytochrome c-553 [cytosol]. Transport of-C01071 ([c] to[p]), no gene assigned.
- N-Acetyl-beta-alanine [extracellular space] <-> N-Acetyl-beta-alanine [cytosol]. Transport of-C01073 ([c] to[e]), no gene assigned.
- N-Acetyl-beta-alanine [periplasm] <-> N-Acetyl-beta-alanine [cytosol]. Transport of-C01073 ([c] to[p]), no gene assigned.
- GalNAc [extracellular space] <-> GalNAc [cytosol]. Transport of-C01074 ([c] to[e]), no gene assigned.
- GalNAc [periplasm] <-> GalNAc [cytosol]. Transport of-C01074 ([c] to[p]), no gene assigned.
- N-Sulfo-D-glucosamine [extracellular space] <-> N-Sulfo-D-glucosamine [cytosol]. Transport of-C01075 ([c] to[e]), no gene assigned.
- N-Sulfo-D-glucosamine [periplasm] <-> N-Sulfo-D-glucosamine [cytosol]. Transport of-C01075 ([c] to[p]), no gene assigned.
- O-Acetyl-L-homoserine [extracellular space] <-> O-Acetyl-L-homoserine [cytosol]. Transport of-C01077 ([c] to[e]), no gene assigned.
- O-Acetyl-L-homoserine [periplasm] <-> O-Acetyl-L-homoserine [cytosol]. Transport of-C01077 ([c] to[p]), no gene assigned.
- Procollagen L-proline [extracellular space] <-> Procollagen L-proline [cytosol]. Transport of-C01078 ([c] to[e]), no gene assigned.
- Procollagen L-proline [periplasm] <-> Procollagen L-proline [cytosol]. Transport of-C01078 ([c] to[p]), no gene assigned.
- Reduced coenzyme F420 [extracellular space] <-> Reduced coenzyme F420 [cytosol]. Transport of-C01080 ([c] to[e]), no gene assigned.
- Reduced coenzyme F420 [periplasm] <-> Reduced coenzyme F420 [cytosol]. Transport of-C01080 ([c] to[p]), no gene assigned.
- (R)-3-Hydroxyacyl-CoA [extracellular space] <-> (R)-3-Hydroxyacyl-CoA [cytosol]. Transport of-C01086 ([c] to[e]), no gene assigned.
- (R)-3-Hydroxyacyl-CoA [periplasm] <-> (R)-3-Hydroxyacyl-CoA [cytosol]. Transport of-C01086 ([c] to[p]), no gene assigned.
- (R)-2-Hydroxyglutarate [extracellular space] <-> (R)-2-Hydroxyglutarate [cytosol]. Transport of-C01087 ([c] to[e]), no gene assigned.
- (R)-2-Hydroxyglutarate [periplasm] <-> (R)-2-Hydroxyglutarate [cytosol]. Transport of-C01087 ([c] to[p]), no gene assigned.
- (R)-3,3-Dimethylmalate [extracellular space] <-> (R)-3,3-Dimethylmalate [cytosol]. Transport of-C01088 ([c] to[e]), no gene assigned.
- (R)-3,3-Dimethylmalate [periplasm] <-> (R)-3,3-Dimethylmalate [cytosol]. Transport of-C01088 ([c] to[p]), no gene assigned.
- 16alpha-Hydroxysteroid [extracellular space] <-> 16alpha-Hydroxysteroid [cytosol]. Transport of-C01090 ([c] to[e]), no gene assigned.
- 16alpha-Hydroxysteroid [periplasm] <-> 16alpha-Hydroxysteroid [cytosol]. Transport of-C01090 ([c] to[p]), no gene assigned.
- Deacetylvindoline [extracellular space] <-> Deacetylvindoline [cytosol]. Transport of-C01091 ([c] to[e]), no gene assigned.
- Deacetylvindoline [periplasm] <-> Deacetylvindoline [cytosol]. Transport of-C01091 ([c] to[p]), no gene assigned.
- Cellobiose-1,5-lactone [extracellular space] <-> Cellobiose-1,5-lactone [cytosol]. Transport of-C01093 ([c] to[e]), no gene assigned.
- Cellobiose-1,5-lactone [periplasm] <-> Cellobiose-1,5-lactone [cytosol]. Transport of-C01093 ([c] to[p]), no gene assigned.
- D-fructose-1-phosphate [extracellular space] <-> D-fructose-1-phosphate [cytosol]. Transport of-C01094 ([c] to[e]), no gene assigned.
- D-fructose-1-phosphate [periplasm] <-> D-fructose-1-phosphate [cytosol]. Transport of-C01094 ([c] to[p]), no gene assigned.
- 5-phosphomevalonate [extracellular space] <-> 5-phosphomevalonate [cytosol]. Transport of-C01107 ([c] to[e]), no gene assigned.
- 5-phosphomevalonate [periplasm] <-> 5-phosphomevalonate [cytosol]. Transport of-C01107 ([c] to[p]), no gene assigned.
- Pyrogallol [extracellular space] <-> Pyrogallol [cytosol]. Transport of-C01108 ([c] to[e]), no gene assigned.
- Pyrogallol [periplasm] <-> Pyrogallol [cytosol]. Transport of-C01108 ([c] to[p]), no gene assigned.
- 4-Methylene-L-glutamine [extracellular space] <-> 4-Methylene-L-glutamine [cytosol]. Transport of-C01109 ([c] to[e]), no gene assigned.
- 4-Methylene-L-glutamine [periplasm] <-> 4-Methylene-L-glutamine [cytosol]. Transport of-C01109 ([c] to[p]), no gene assigned.
- 7,8-Dihydroxykynurenate [extracellular space] <-> 7,8-Dihydroxykynurenate [cytosol]. Transport of-C01111 ([c] to[e]), no gene assigned.
- 7,8-Dihydroxykynurenate [periplasm] <-> 7,8-Dihydroxykynurenate [cytosol]. Transport of-C01111 ([c] to[p]), no gene assigned.
- 6-Phospho-D-galactose [extracellular space] <-> 6-Phospho-D-galactose [cytosol]. Transport of-C01113 ([c] to[e]), no gene assigned.
- 6-Phospho-D-galactose [periplasm] <-> 6-Phospho-D-galactose [cytosol]. Transport of-C01113 ([c] to[p]), no gene assigned.
- L-Arabinono-1,4-lactone [extracellular space] <-> L-Arabinono-1,4-lactone [cytosol]. Transport of-C01114 ([c] to[e]), no gene assigned.
- L-Arabinono-1,4-lactone [periplasm] <-> L-Arabinono-1,4-lactone [cytosol]. Transport of-C01114 ([c] to[p]), no gene assigned.
- L-Galactono-1,4-lactone [extracellular space] <-> L-Galactono-1,4-lactone [cytosol]. Transport of-C01115 ([c] to[e]), no gene assigned.
- L-Galactono-1,4-lactone [periplasm] <-> L-Galactono-1,4-lactone [cytosol]. Transport of-C01115 ([c] to[p]), no gene assigned.
- Nucleoside 5'-phosphate [extracellular space] <-> Nucleoside 5'-phosphate [cytosol]. Transport of-C01117 ([c] to[e]), no gene assigned.
- Nucleoside 5'-phosphate [periplasm] <-> Nucleoside 5'-phosphate [cytosol]. Transport of-C01117 ([c] to[p]), no gene assigned.
- Sphinganine 1-phosphate [extracellular space] <-> Sphinganine 1-phosphate [cytosol]. Transport of-C01120 ([c] to[e]), no gene assigned.
- Sphinganine 1-phosphate [periplasm] <-> Sphinganine 1-phosphate [cytosol]. Transport of-C01120 ([c] to[p]), no gene assigned.
- Streptidine 6-phosphate [extracellular space] <-> Streptidine 6-phosphate [cytosol]. Transport of-C01121 ([c] to[e]), no gene assigned.
- Streptidine 6-phosphate [periplasm] <-> Streptidine 6-phosphate [cytosol]. Transport of-C01121 ([c] to[p]), no gene assigned.
- cis-2,3-Dehydroacyl-CoA [extracellular space] <-> cis-2,3-Dehydroacyl-CoA [cytosol]. Transport of-C01122 ([c] to[e]), no gene assigned.
- cis-2,3-Dehydroacyl-CoA [periplasm] <-> cis-2,3-Dehydroacyl-CoA [cytosol]. Transport of-C01122 ([c] to[p]), no gene assigned.
- (-)-trans-Isopiperitenol [extracellular space] <-> (-)-trans-Isopiperitenol [cytosol]. Transport of-C01123 ([c] to[e]), no gene assigned.
- (-)-trans-Isopiperitenol [periplasm] <-> (-)-trans-Isopiperitenol [cytosol]. Transport of-C01123 ([c] to[p]), no gene assigned.
- 18-Hydroxycorticosterone [extracellular space] <-> 18-Hydroxycorticosterone [cytosol]. Transport of-C01124 ([c] to[e]), no gene assigned.
- 18-Hydroxycorticosterone [periplasm] <-> 18-Hydroxycorticosterone [cytosol]. Transport of-C01124 ([c] to[p]), no gene assigned.
- 2-Dehydropantolactone [extracellular space] <-> 2-Dehydropantolactone [cytosol]. Transport of-C01125 ([c] to[e]), no gene assigned.
- 2-Dehydropantolactone [periplasm] <-> 2-Dehydropantolactone [cytosol]. Transport of-C01125 ([c] to[p]), no gene assigned.
- 2-trans,6-trans-Farnesol [extracellular space] <-> 2-trans,6-trans-Farnesol [cytosol]. Transport of-C01126 ([c] to[e]), no gene assigned.
- 2-trans,6-trans-Farnesol [periplasm] <-> 2-trans,6-trans-Farnesol [cytosol]. Transport of-C01126 ([c] to[p]), no gene assigned.
- 4-Hydroxy-2-oxoglutarate [extracellular space] <-> 4-Hydroxy-2-oxoglutarate [cytosol]. Transport of-C01127 ([c] to[e]), no gene assigned.
- 4-Hydroxy-2-oxoglutarate [periplasm] <-> 4-Hydroxy-2-oxoglutarate [cytosol]. Transport of-C01127 ([c] to[p]), no gene assigned.
- N-Acetyl-D-glucosaminate [extracellular space] <-> N-Acetyl-D-glucosaminate [cytosol]. Transport of-C01133 ([c] to[e]), no gene assigned.
- N-Acetyl-D-glucosaminate [periplasm] <-> N-Acetyl-D-glucosaminate [cytosol]. Transport of-C01133 ([c] to[p]), no gene assigned.
- Streptomycin 6-phosphate [extracellular space] <-> Streptomycin 6-phosphate [cytosol]. Transport of-C01138 ([c] to[e]), no gene assigned.
- Streptomycin 6-phosphate [periplasm] <-> Streptomycin 6-phosphate [cytosol]. Transport of-C01138 ([c] to[p]), no gene assigned.
- [Acetyl-CoA carboxylase] [extracellular space] <-> [Acetyl-CoA carboxylase] [cytosol]. Transport of-C01139 ([c] to[e]), no gene assigned.
- [Acetyl-CoA carboxylase] [periplasm] <-> [Acetyl-CoA carboxylase] [cytosol]. Transport of-C01139 ([c] to[p]), no gene assigned.
- alpha-D-Glucosyl-protein [extracellular space] <-> alpha-D-Glucosyl-protein [cytosol]. Transport of-C01140 ([c] to[e]), no gene assigned.
- alpha-D-Glucosyl-protein [periplasm] <-> alpha-D-Glucosyl-protein [cytosol]. Transport of-C01140 ([c] to[p]), no gene assigned.
- beta-Adrenergic receptor [extracellular space] <-> beta-Adrenergic receptor [cytosol]. Transport of-C01141 ([c] to[e]), no gene assigned.
- beta-Adrenergic receptor [periplasm] <-> beta-Adrenergic receptor [cytosol]. Transport of-C01141 ([c] to[p]), no gene assigned.
- L-beta-Lysine [extracellular space] <-> L-beta-Lysine [cytosol]. Transport of-C01142 ([c] to[e]), no gene assigned.
- L-beta-Lysine [periplasm] <-> L-beta-Lysine [cytosol]. Transport of-C01142 ([c] to[p]), no gene assigned.
- 2-Hydroxycyclohexan-1-one [extracellular space] <-> 2-Hydroxycyclohexan-1-one [cytosol]. Transport of-C01147 ([c] to[e]), no gene assigned.
- 2-Hydroxycyclohexan-1-one [periplasm] <-> 2-Hydroxycyclohexan-1-one [cytosol]. Transport of-C01147 ([c] to[p]), no gene assigned.
- 1-Methylhistidine [extracellular space] <-> 1-Methylhistidine [cytosol]. Transport of-C01152 ([c] to[e]), no gene assigned.
- 1-Methylhistidine [periplasm] <-> 1-Methylhistidine [cytosol]. Transport of-C01152 ([c] to[p]), no gene assigned.
- Phosphate monoester [extracellular space] <-> Phosphate monoester [cytosol]. Transport of-C01153 ([c] to[e]), no gene assigned.
- Phosphate monoester [periplasm] <-> Phosphate monoester [cytosol]. Transport of-C01153 ([c] to[p]), no gene assigned.
- Quercetin 3,3'-bissulfate [extracellular space] <-> Quercetin 3,3'-bissulfate [cytosol]. Transport of-C01155 ([c] to[e]), no gene assigned.
- Quercetin 3,3'-bissulfate [periplasm] <-> Quercetin 3,3'-bissulfate [cytosol]. Transport of-C01155 ([c] to[p]), no gene assigned.
- Quercetin 3,4'-bissulfate [extracellular space] <-> Quercetin 3,4'-bissulfate [cytosol]. Transport of-C01156 ([c] to[e]), no gene assigned.
- Quercetin 3,4'-bissulfate [periplasm] <-> Quercetin 3,4'-bissulfate [cytosol]. Transport of-C01156 ([c] to[p]), no gene assigned.
- beta-Glucogallin [extracellular space] <-> beta-Glucogallin [cytosol]. Transport of-C01158 ([c] to[e]), no gene assigned.
- beta-Glucogallin [periplasm] <-> beta-Glucogallin [cytosol]. Transport of-C01158 ([c] to[p]), no gene assigned.
- DPG [extracellular space] <-> DPG [cytosol]. Transport of-C01159 ([c] to[e]), no gene assigned.
- DPG [periplasm] <-> DPG [cytosol]. Transport of-C01159 ([c] to[p]), no gene assigned.
- Homoprotocatechuate [extracellular space] <-> Homoprotocatechuate [cytosol]. Transport of-C01161 ([c] to[e]), no gene assigned.
- Homoprotocatechuate [periplasm] <-> Homoprotocatechuate [cytosol]. Transport of-C01161 ([c] to[p]), no gene assigned.
- beta-Pyrazol-1-ylalanine [extracellular space] <-> beta-Pyrazol-1-ylalanine [cytosol]. Transport of-C01162 ([c] to[e]), no gene assigned.
- beta-Pyrazol-1-ylalanine [periplasm] <-> beta-Pyrazol-1-ylalanine [cytosol]. Transport of-C01162 ([c] to[p]), no gene assigned.
- 3-Carboxy-cis,cis-muconate [extracellular space] <-> 3-Carboxy-cis,cis-muconate [cytosol]. Transport of-C01163 ([c] to[e]), no gene assigned.
- 3-Carboxy-cis,cis-muconate [periplasm] <-> 3-Carboxy-cis,cis-muconate [cytosol]. Transport of-C01163 ([c] to[p]), no gene assigned.
- Oxidized polyvinyl alcohol [extracellular space] <-> Oxidized polyvinyl alcohol [cytosol]. Transport of-C01166 ([c] to[e]), no gene assigned.
- Oxidized polyvinyl alcohol [periplasm] <-> Oxidized polyvinyl alcohol [cytosol]. Transport of-C01166 ([c] to[p]), no gene assigned.
- Protein tyrosine phosphate [extracellular space] <-> Protein tyrosine phosphate [cytosol]. Transport of-C01167 ([c] to[e]), no gene assigned.
- Protein tyrosine phosphate [periplasm] <-> Protein tyrosine phosphate [cytosol]. Transport of-C01167 ([c] to[p]), no gene assigned.
- Pseudouridine 5'-phosphate [extracellular space] <-> Pseudouridine 5'-phosphate [cytosol]. Transport of-C01168 ([c] to[e]), no gene assigned.
- Pseudouridine 5'-phosphate [periplasm] <-> Pseudouridine 5'-phosphate [cytosol]. Transport of-C01168 ([c] to[p]), no gene assigned.
- alpha-D-Hexose 1-phosphate [extracellular space] <-> alpha-D-Hexose 1-phosphate [cytosol]. Transport of-C01171 ([c] to[e]), no gene assigned.
- alpha-D-Hexose 1-phosphate [periplasm] <-> alpha-D-Hexose 1-phosphate [cytosol]. Transport of-C01171 ([c] to[p]), no gene assigned.
- beta-D-Glucose 6-phosphate [extracellular space] <-> beta-D-Glucose 6-phosphate [cytosol]. Transport of-C01172 ([c] to[e]), no gene assigned.
- beta-D-Glucose 6-phosphate [periplasm] <-> beta-D-Glucose 6-phosphate [cytosol]. Transport of-C01172 ([c] to[p]), no gene assigned.
- 1,3,8-Naphthalenertriol [extracellular space] <-> 1,3,8-Naphthalenertriol [cytosol]. Transport of-C01173 ([c] to[e]), no gene assigned.
- 1,3,8-Naphthalenertriol [periplasm] <-> 1,3,8-Naphthalenertriol [cytosol]. Transport of-C01173 ([c] to[p]), no gene assigned.
- 1-O-Sinapoyl-beta-D-glucose [extracellular space] <-> 1-O-Sinapoyl-beta-D-glucose [cytosol]. Transport of-C01175 ([c] to[e]), no gene assigned.
- 1-O-Sinapoyl-beta-D-glucose [periplasm] <-> 1-O-Sinapoyl-beta-D-glucose [cytosol]. Transport of-C01175 ([c] to[p]), no gene assigned.